One subsystem of AGORA2 Bacillus cereus R309803, a genome-scale metabolic model of Bacillus cereus R309803, version 2.01: 22 reactions and 39 genes.

- L-aspartate + ATP → 4-Phospho-L-aspartate + ADP in the cytosol. aspartate kinase, irreversible, encoded by 526968.3.1923.peg or 526968.3.3939.peg.
- L-Aspartate 4-semialdehyde + NADP+ + phosphate ⇌ 4-Phospho-L-aspartate + H+ + NADPH in the cytosol. aspartate-semialdehyde dehydrogenase (EC 1.2.1.11), encoded by 526968.3.2493_2.peg or 526968.3.3940_2.peg.
- Choline + NAD+ → betaine aldehyde + H+ + NADH in the cytosol. choline dehydrogenase (EC 1.1.1.-, 1.1.1.1), encoded by BCERE0009_RS04485 or (BCERE0009_RS14055 or WP_000645237.1 or BCERE0009_RS20395 or BCERE0009_RS09725 or BCERE0009_RS12480 or WP_000644527.1 or WP_001158510.1 or WP_000546051.1).
- Hydrogen sulfide + L-serine → L-cysteine + H2O in the cytosol. L-Serine hydro-lyase (adding homocysteine), encoded by BCERE0009_RS20405.
- O2 + D-proline → 1-pyrroline-2-carboxylate + Hydrogen peroxide + H+ in the cytosol. pro-D[c]:oxygen oxidoreductase (deaminating) (EC 1.4.3.3), encoded by BCERE0009_RS11640.
- L-serine + 5,6,7,8-Tetrahydrofolate ⇌ Glycine + H2O + 5,10-Methylenetetrahydrofolate in the cytosol. Glycine Hydroxymethyltransferase, Reversible (EC 2.1.2.1), encoded by 526968.3.5549.peg.
- Glycine + H+ + Lipoylprotein → S-Aminomethyldihydrolipoylprotein + CO2 in the cytosol. glycine-cleavage complex (EC 1.4.4.2), encoded by BCERE0009_RS19975 or BCERE0009_RS19970.
- S-Aminomethyldihydrolipoylprotein + 5,6,7,8-Tetrahydrofolate → Dihydrolipolprotein + 5,10-Methylenetetrahydrofolate + Ammonium in the cytosol. glycine cleavage complex (EC 2.1.2.10), encoded by (BCERE0009_RS23695 and BCERE0009_RS19965) or (BCERE0009_RS01350 or WP_000088576.1).
- Dihydrolipolprotein + NAD+ → H+ + Lipoylprotein + NADH in the cytosol. glycine-cleavage complex (EC 1.8.1.4), encoded by (BCERE0009_RS23695 and unknown gene) or (BCERE0009_RS23695 and BCERE0009_RS19970 and BCERE0009_RS19975).
- Acetyl-CoA + Glycine ⇌ L-2-amino-3-oxobutanoic acid + CoA in the cytosol. glycine C-acetyltransferase (EC 2.3.1.29), encoded by 526968.3.468_4.peg.
- H+ + 3-hydroxypyruvate + NADH ⇌ D-glycerate + NAD+ in the cytosol. glycerate dehydrogenase (EC 1.1.1.29), encoded by (BCERE0009_RS07085 or BCERE0009_RS23265) or (BCERE0009_RS23265 or BCERE0009_RS07085) or (BCERE0009_RS07085 or BCERE0009_RS23265).
- H+ + 3-hydroxypyruvate + NADPH ⇌ D-glycerate + NADP+ in the cytosol. Glycerate dehydrogenase (NADP) (EC 1.1.1.79, 1.1.1.81), encoded by (BCERE0009_RS07085 or BCERE0009_RS23265) or (BCERE0009_RS07085 or BCERE0009_RS23265).
- L-homoserine + NAD+ ⇌ L-Aspartate 4-semialdehyde + H+ + NADH in the cytosol. homoserine dehydrogenase (NADH) (EC 1.1.1.3), encoded by 526968.3.2026.peg or 526968.3.2618.peg or 526968.3.5635.peg.
- L-homoserine + NADP+ ⇌ L-Aspartate 4-semialdehyde + H+ + NADPH in the cytosol. homoserine dehydrogenase (NADPH) (EC 1.1.1.3), encoded by 526968.3.2026.peg or 526968.3.2618.peg or 526968.3.5635.peg.
- ATP + L-homoserine → ADP + H+ + O-phosphonato-L-homoserine(2-) in the cytosol. homoserine kinase (EC 2.7.1.39), encoded by 526968.3.2024_6.peg.
- H2O + O-phosphonato-L-homoserine(2-) → phosphate + L-threonine in the cytosol. Threonine Synthase (EC 4.2.3.1), encoded by 526968.3.2025.peg.
- NAD+ + L-threonine → L-2-amino-3-oxobutanoic acid + H+ + NADH in the cytosol. L-threonine dehydrogenase (EC 1.1.1.103), encoded by 526968.3.469.peg.
- L-threonine → 2-Oxobutanoate + Ammonium in the cytosol. L-Threonine Deaminase (EC 4.3.1.19), encoded by 526968.3.1960_3.peg or 526968.3.2505_2.peg.
- 3-Phospho-D-glycerate + NAD+ ⇌ 3-phosphonatooxypyruvate(3-) + H+ + NADH in the cytosol. 3-Phospho-D-glycerateNAD+ 2-oxidoreductase (EC 1.1.1.95), encoded by 526968.3.3242.peg.
- 3-phosphonatooxypyruvate(3-) + L-glutamate → 2-Oxoglutarate + O-Phospho-L-serine in the cytosol. Phosphoserine Transaminase (EC 2.6.1.52), encoded by 526968.3.3241_2.peg.
- H2O + O2 + Sarcosine → formaldehyde + Glycine + Hydrogen peroxide in the cytosol. sarcosine oxidase (EC 1.5.3.1), encoded by unknown gene and (BCERE0009_RS11625 or BCERE0009_RS11620).
- D-serine → Ammonium + Pyruvate in the cytosol. d_Serine deaminase (EC 4.3.1.18), encoded by BCERE0009_RS08050 or WP_000658332.1.

Subsystem: Glycine, serine, alanine, and threonine metabolism